Transport in Paenibacillus stellifer
Subsystem of KBase model GCF_000758685.1, a genome-scale metabolic model of Paenibacillus stellifer. It holds 66 reactions and 85 genes.
The model file names no subsystems; reactions are grouped by the subsystem or pathway that their identifiers have in BiGG, VMH, KEGG or MetaCyc, so a group may be only a fragment of its pathway.

reaction | equation | compartment | EC | gene rule | PMID
rxn05614_c0: L-methionine R-oxide transport via ABC system | H2O [cytosol] + ATP [cytosol] + L-methionine R-oxide [extracellular space] => ADP [cytosol] + Phosphate [cytosol] + H+ [cytosol] + L-methionine R-oxide [cytosol] | several | - | PSTEL_RS24730 and PSTEL_RS08710 and PSTEL_RS06785 and PSTEL_RS24725 and PSTEL_RS16085 and PSTEL_RS16095 and PSTEL_RS21490 and PSTEL_RS21485 and PSTEL_RS06800 and PSTEL_RS08700 | -
rxn10344_c0: Lead (Pb+2) ABC transporter | H2O [cytosol] + ATP [cytosol] + Pb [cytosol] => ADP [cytosol] + Phosphate [cytosol] + H+ [cytosol] + Pb [extracellular space] | several | - | PSTEL_RS02220 and PSTEL_RS14265 and PSTEL_RS22410 and PSTEL_RS14440 and PSTEL_RS02315 | -
rxn05582_c0: glycine transport in/out via proton symport | Glycine [extracellular space] + H+ [extracellular space] <=> Glycine [cytosol] + H+ [cytosol] | several | 2.A.3.1.- | PSTEL_RS25555 and PSTEL_RS16280 | -
rxn05542_c0: oligopeptide-transporting ATPase | H2O [cytosol] + ATP [cytosol] + L-alanylglycine [extracellular space] => ADP [cytosol] + Phosphate [cytosol] + H+ [cytosol] + L-alanylglycine [cytosol] | several | 3.6.3.23, 3.A.1.5.- | (PSTEL_RS18750 and PSTEL_RS05560) or PSTEL_RS18760 or (PSTEL_RS18755 and PSTEL_RS05555) or (PSTEL_RS01155 and PSTEL_RS11125 and PSTEL_RS05565) or (PSTEL_RS18770 and PSTEL_RS11205 and PSTEL_RS14640) | -
rxn05545_c0: Dipeptide transport via ABC system (ala-thr) | H2O [cytosol] + ATP [cytosol] + ala-L-Thr-L [extracellular space] => ADP [cytosol] + Phosphate [cytosol] + H+ [cytosol] + ala-L-Thr-L [cytosol] | several | 3.A.1.5.- | (PSTEL_RS18750 and PSTEL_RS05560) or PSTEL_RS18760 or (PSTEL_RS18755 and PSTEL_RS05555) or (PSTEL_RS01155 and PSTEL_RS05565 and PSTEL_RS11125) or (PSTEL_RS18770 and PSTEL_RS11205 and PSTEL_RS14640) | -
rxn11268_c0: phosphate ABC transporter permease protein | PPi [cytosol] + H+ [cytosol] => PPi [extracellular space] + H+ [extracellular space] | several | - | PSTEL_RS03890 | -
rxn05541_c0: Dipeptide transport via ABC system (ala-glu) | H2O [cytosol] + ATP [cytosol] + ala-L-glu-L [extracellular space] => ADP [cytosol] + Phosphate [cytosol] + H+ [cytosol] + ala-L-glu-L [cytosol] | several | 3.A.1.5.- | (PSTEL_RS18750 and PSTEL_RS05560) or PSTEL_RS18760 or (PSTEL_RS18755 and PSTEL_RS05555) or (PSTEL_RS01155 and PSTEL_RS11125 and PSTEL_RS05565) or (PSTEL_RS18770 and PSTEL_RS11205 and PSTEL_RS14640) | -
rxn05647_c0: salicin transport via PEP:Pyr PTS | Phosphoenolpyruvate [cytosol] + Salicin [extracellular space] <=> Pyruvate [cytosol] + Salicin-6P [cytosol] | several | - | PSTEL_RS11650 and PSTEL_RS08465 and PSTEL_RS08470 | -
rxn10046_c0: menauinol oxidase (7:2 protons) | 0.5 O2 [cytosol] + 4 H+ [cytosol] + mql7 [cytosol] => H2O [cytosol] + 4 H+ [extracellular space] + Menaquinone 7 [cytosol] | several | - | PSTEL_RS05325 and PSTEL_RS05315 and PSTEL_RS05310 and PSTEL_RS05320 | -
rxn05526_c0: chromate transport out via proton antiport | H+ [extracellular space] + chromate [cytosol] <=> H+ [cytosol] + chromate [extracellular space] | several | 2.A.51.-.- | PSTEL_RS07200 and PSTEL_RS07205 | -
rxn05539_c0: oligopeptide-transporting ATPase | H2O [cytosol] + ATP [cytosol] + Cys-Gly [extracellular space] => ADP [cytosol] + Phosphate [cytosol] + H+ [cytosol] + Cys-Gly [cytosol] | several | 3.6.3.23, 3.A.1.5.- | (PSTEL_RS18750 and PSTEL_RS05560) or PSTEL_RS18760 or (PSTEL_RS18755 and PSTEL_RS05555) or (PSTEL_RS11125 and PSTEL_RS05565 and PSTEL_RS01155) or (PSTEL_RS18770 and PSTEL_RS11205 and PSTEL_RS14640) | -
rxn05466_c0: Ammonia transport via diffusion | NH3 [extracellular space] <=> NH3 [cytosol] | several | - | PSTEL_RS17390 and PSTEL_RS10560 | -
rxn05174_c0: nickel transport via ABC system | H2O [cytosol] + ATP [cytosol] + Ni2+ [extracellular space] => ADP [cytosol] + Phosphate [cytosol] + H+ [cytosol] + Ni2+ [cytosol] | several | 3.6.3.24, 7.2.2.i | PSTEL_RS13645 | -
rxn05585_c0: hexanesulfonate transport via ABC system | H2O [cytosol] + ATP [cytosol] + hexanesulfonate [extracellular space] => ADP [cytosol] + Phosphate [cytosol] + H+ [cytosol] + hexanesulfonate [cytosol] | several | - | PSTEL_RS16370 and PSTEL_RS22505 and PSTEL_RS15280 and PSTEL_RS15275 and PSTEL_RS06360 and PSTEL_RS08445 and PSTEL_RS16365 and PSTEL_RS22500 and PSTEL_RS22480 and PSTEL_RS01850 and PSTEL_RS08440 and PSTEL_RS22510 | -
rxn05535_c0: oligopeptide-transporting ATPase | H2O [cytosol] + ATP [cytosol] + Gly-Met [extracellular space] => ADP [cytosol] + Phosphate [cytosol] + H+ [cytosol] + Gly-Met [cytosol] | several | 3.6.3.23, 3.A.1.5.- | (PSTEL_RS18750 and PSTEL_RS05560) or PSTEL_RS18760 or (PSTEL_RS18755 and PSTEL_RS05555) or (PSTEL_RS01155 and PSTEL_RS11125 and PSTEL_RS05565) or (PSTEL_RS18770 and PSTEL_RS11205 and PSTEL_RS14640) | -
rxn10113_c0: cytochrome oxidase bo3 (ubiquinol-8: 2.5 protons) | 0.5 O2 [cytosol] + 2.5 H+ [cytosol] + Ubiquinol-8 [cytosol] => H2O [cytosol] + 2.5 H+ [extracellular space] + Ubiquinone-8 [cytosol] | several | - | (PSTEL_RS25685 and PSTEL_RS25690) or PSTEL_RS20840 or (PSTEL_RS25675 and PSTEL_RS25680) | -
rxn05533_c0: oligopeptide-transporting ATPase | H2O [cytosol] + ATP [cytosol] + ala-L-asp-L [extracellular space] => ADP [cytosol] + Phosphate [cytosol] + H+ [cytosol] + ala-L-asp-L [cytosol] | several | 3.6.3.23, 3.A.1.5.- | (PSTEL_RS18750 and PSTEL_RS05560) or PSTEL_RS18760 or (PSTEL_RS18755 and PSTEL_RS05555) or (PSTEL_RS11125 and PSTEL_RS05565 and PSTEL_RS01155) or (PSTEL_RS18770 and PSTEL_RS11205 and PSTEL_RS14640) | -
rxn12850_c0: Gly-Phe ABC transporters | H2O [cytosol] + ATP [cytosol] + Gly-Phe [extracellular space] => ADP [cytosol] + Phosphate [cytosol] + H+ [cytosol] + Gly-Phe [cytosol] | several | 3.A.1.5.- | (PSTEL_RS18750 and PSTEL_RS05560) or PSTEL_RS18760 or (PSTEL_RS18755 and PSTEL_RS05555) or (PSTEL_RS11125 and PSTEL_RS05565 and PSTEL_RS01155) or (PSTEL_RS18770 and PSTEL_RS11205 and PSTEL_RS14640) | -
rxn05649_c0: D-serine transport via proton symport | H+ [extracellular space] + D-Serine [extracellular space] <=> H+ [cytosol] + D-Serine [cytosol] | several | 2.A.3.1.- | PSTEL_RS16280 and PSTEL_RS25555 | -
rxn05307_c0: SERt2 | L-Serine [extracellular space] + H+ [extracellular space] <=> L-Serine [cytosol] + H+ [cytosol] | several | 2.A.42.-.- | PSTEL_RS16280 and PSTEL_RS25555 | -
rxn05188_c0: ferrichrome transport via ABC system | H2O [cytosol] + ATP [cytosol] + Ferrichrome [extracellular space] => ADP [cytosol] + Phosphate [cytosol] + H+ [cytosol] + Ferrichrome [cytosol] | several | - | PSTEL_RS12305 | -
rxn05193_c0: Butyro-betaine ABC transport | H2O [cytosol] + ATP [cytosol] + Butyro-betaine [extracellular space] => ADP [cytosol] + Phosphate [cytosol] + H+ [cytosol] + Butyro-betaine [cytosol] | several | - | PSTEL_RS21695 and PSTEL_RS21685 and PSTEL_RS21690 | -
rxn12848_c0: Gly-Cys ABC transporters | H2O [cytosol] + ATP [cytosol] + Gly-Cys [extracellular space] => ADP [cytosol] + Phosphate [cytosol] + H+ [cytosol] + Gly-Cys [cytosol] | several | 3.A.1.5.- | (PSTEL_RS18750 and PSTEL_RS05560) or PSTEL_RS18760 or (PSTEL_RS18755 and PSTEL_RS05555) or (PSTEL_RS01155 and PSTEL_RS11125 and PSTEL_RS05565) or (PSTEL_RS18770 and PSTEL_RS11205 and PSTEL_RS14640) | -
rxn05202_c0: Xanthine ion-coupled transport | H+ [extracellular space] + XAN [extracellular space] <=> H+ [cytosol] + XAN [cytosol] | several | 2.A.40.-.- | PSTEL_RS01435 | -
rxn05547_c0: oligopeptide-transporting ATPase | H2O [cytosol] + ATP [cytosol] + Gly-Gln [extracellular space] => ADP [cytosol] + Phosphate [cytosol] + H+ [cytosol] + Gly-Gln [cytosol] | several | 3.6.3.23, 3.A.1.5.- | (PSTEL_RS18750 and PSTEL_RS05560) or PSTEL_RS18760 or (PSTEL_RS18755 and PSTEL_RS05555) or (PSTEL_RS01155 and PSTEL_RS05565 and PSTEL_RS11125) or (PSTEL_RS18770 and PSTEL_RS11205 and PSTEL_RS14640) | -
rxn05515_c0: ATP phosphohydrolase (vitamin B12-importing) | H2O [cytosol] + ATP [cytosol] + Vitamin B12r [extracellular space] => ADP [cytosol] + Phosphate [cytosol] + H+ [cytosol] + Vitamin B12r [cytosol] | several | 3.6.3.33 | PSTEL_RS23555 and PSTEL_RS23520 | -
rxn05494_c0: D-alanine transport via proton symport | H+ [extracellular space] + D-Alanine [extracellular space] <=> H+ [cytosol] + D-Alanine [cytosol] | several | 2.A.3.1.- | (PSTEL_RS16280 and PSTEL_RS25555) or (PSTEL_RS25555 and PSTEL_RS16280) | -
rxn05549_c0: monosaccharide-transporting ATPase | H2O [cytosol] + ATP [cytosol] + Thyminose [extracellular space] => ADP [cytosol] + Phosphate [cytosol] + H+ [cytosol] + Thyminose [cytosol] | several | 3.6.3.17 | PSTEL_RS18050 and PSTEL_RS18055 | -
rxn05506_c0: Arsenate transporter | Arsenate [cytosol] => Arsenate [extracellular space] | several | - | PSTEL_RS13450 and PSTEL_RS06310 | -
rxn05312_c0: Inorganic phosphate transporter | Phosphate [cytosol] + H+ [cytosol] => Phosphate [extracellular space] + H+ [extracellular space] | several | 2.A.20.-.- | PSTEL_RS03890 | -
rxn05315_c0: ZN2t4 | Zn2+ [cytosol] + H+ [extracellular space] + K+ [extracellular space] <=> Zn2+ [extracellular space] + H+ [cytosol] + K+ [cytosol] | several | - | PSTEL_RS06860 | -
rxn12851_c0: Gly-Try ABC transporters | H2O [cytosol] + ATP [cytosol] + Gly-Tyr [extracellular space] => ADP [cytosol] + Phosphate [cytosol] + H+ [cytosol] + Gly-Tyr [cytosol] | several | 3.A.1.5.- | (PSTEL_RS18750 and PSTEL_RS05560) or PSTEL_RS18760 or (PSTEL_RS18755 and PSTEL_RS05555) or (PSTEL_RS01155 and PSTEL_RS11125 and PSTEL_RS05565) or (PSTEL_RS18770 and PSTEL_RS11205 and PSTEL_RS14640) | -
rxn05209_c0: Proton sodium antiport | H+ [cytosol] + Na+ [extracellular space] <=> H+ [extracellular space] + Na+ [cytosol] | several | - | PSTEL_RS11930 or PSTEL_RS05520 or PSTEL_RS05520 | -
rxn10474_c0: cobalt transport in/out via permease (no H+) | Co2+ [cytosol] <=> Co2+ [extracellular space] | several | - | PSTEL_RS03925 and PSTEL_RS08635 | -
rxn05504_c0: arsenobetaine transport in via ABC system | H2O [cytosol] + ATP [cytosol] + ARSENOBETAINE [extracellular space] => ADP [cytosol] + Phosphate [cytosol] + H+ [cytosol] + ARSENOBETAINE [cytosol] | several | - | PSTEL_RS21695 and PSTEL_RS21685 and PSTEL_RS21690 | -
rxn05613_c0: L-methionine S-oxide transport via ABC system | H2O [cytosol] + ATP [cytosol] + L-Methionine S-oxide [extracellular space] => ADP [cytosol] + Phosphate [cytosol] + H+ [cytosol] + L-Methionine S-oxide [cytosol] | several | - | PSTEL_RS24730 and PSTEL_RS06785 and PSTEL_RS24725 and PSTEL_RS16085 and PSTEL_RS08700 and PSTEL_RS16095 and PSTEL_RS21490 and PSTEL_RS21485 and PSTEL_RS06800 and PSTEL_RS08710 | -
rxn10473_c0: chlorideion transport out via diffusion | Cl- [cytosol] <=> Cl- [extracellular space] | several | - | PSTEL_RS02930 | -
rxn05544_c0: oligopeptide-transporting ATPase | H2O [cytosol] + ATP [cytosol] + Ala-Leu [extracellular space] => ADP [cytosol] + Phosphate [cytosol] + H+ [cytosol] + Ala-Leu [cytosol] | several | 3.6.3.23, 3.A.1.5.- | (PSTEL_RS18750 and PSTEL_RS05560) or PSTEL_RS18760 or (PSTEL_RS18755 and PSTEL_RS05555) or (PSTEL_RS01155 and PSTEL_RS05565 and PSTEL_RS11125) or (PSTEL_RS18770 and PSTEL_RS11205 and PSTEL_RS14640) | -
rxn05171_c0: nitrate-transporting ATPase | H2O [cytosol] + ATP [cytosol] + Nitrate [extracellular space] => ADP [cytosol] + Phosphate [cytosol] + H+ [cytosol] + Nitrate [cytosol] | several | 3.6.3.26, 7.3.2.e | PSTEL_RS08435 and PSTEL_RS15285 | -
rxn05627_c0: nitrate transport in via proton symport | H+ [extracellular space] + Nitrate [extracellular space] <=> H+ [cytosol] + Nitrate [cytosol] | several | - | PSTEL_RS13440 | -
rxn05517_c0: cadminum transport out via antiport | H+ [extracellular space] + K+ [extracellular space] + Cd2+ [cytosol] <=> H+ [cytosol] + K+ [cytosol] + Cd2+ [extracellular space] | several | - | PSTEL_RS06860 | -
rxn05599_c0: cysteate transport via ABC system | H2O [cytosol] + ATP [cytosol] + L-Cysteate [extracellular space] => ADP [cytosol] + Phosphate [cytosol] + H+ [cytosol] + L-Cysteate [cytosol] | several | - | PSTEL_RS16370 and PSTEL_RS22505 and PSTEL_RS15280 and PSTEL_RS15275 and PSTEL_RS06360 and PSTEL_RS08445 and PSTEL_RS16365 and PSTEL_RS22500 and PSTEL_RS22480 and PSTEL_RS01850 and PSTEL_RS08440 and PSTEL_RS22510 | -
rxn05537_c0: oligopeptide-transporting ATPase | H2O [cytosol] + ATP [cytosol] + gly-asp-L [extracellular space] => ADP [cytosol] + Phosphate [cytosol] + H+ [cytosol] + gly-asp-L [cytosol] | several | 3.6.3.23 | (PSTEL_RS18750 and PSTEL_RS05560) or PSTEL_RS18760 or (PSTEL_RS18755 and PSTEL_RS05555) or (PSTEL_RS01155 and PSTEL_RS11125 and PSTEL_RS05565) or (PSTEL_RS18770 and PSTEL_RS11205 and PSTEL_RS14640) | -
rxn05620_c0: MOPS transport via ABC system | H2O [cytosol] + ATP [cytosol] + MOPS [extracellular space] => ADP [cytosol] + Phosphate [cytosol] + H+ [cytosol] + MOPS [cytosol] | several | - | PSTEL_RS16370 and PSTEL_RS22505 and PSTEL_RS15280 and PSTEL_RS06360 and PSTEL_RS15275 and PSTEL_RS08445 and PSTEL_RS16365 and PSTEL_RS22500 and PSTEL_RS22480 and PSTEL_RS01850 and PSTEL_RS08440 and PSTEL_RS22510 | -
rxn05201_c0: Hypoxanthine ion-coupled transport | H+ [extracellular space] + HYXN [extracellular space] <=> H+ [cytosol] + HYXN [cytosol] | several | - | PSTEL_RS03465 | -
rxn05538_c0: Dipeptide transport via ABC system (gly-pro-L) | H2O [cytosol] + ATP [cytosol] + gly-pro-L [extracellular space] => ADP [cytosol] + Phosphate [cytosol] + H+ [cytosol] + gly-pro-L [cytosol] | several | 3.A.1.5.- | (PSTEL_RS18750 and PSTEL_RS05560) or PSTEL_RS18760 or (PSTEL_RS18755 and PSTEL_RS05555) or (PSTEL_RS01155 and PSTEL_RS11125 and PSTEL_RS05565) or (PSTEL_RS18770 and PSTEL_RS11205 and PSTEL_RS14640) | -
rxn05651_c0: sulfate transport in via proton symport | Sulfate [extracellular space] + H+ [extracellular space] <=> Sulfate [cytosol] + H+ [cytosol] | several | 2.A.53.-.- | PSTEL_RS03005 and PSTEL_RS14115 | -
rxn05644_c0: D-ribose transport out via ABC system | H2O [cytosol] + ATP [cytosol] + D-Ribose [cytosol] => ADP [cytosol] + Phosphate [cytosol] + H+ [cytosol] + D-Ribose [extracellular space] | several | 3.A.1.2.- | PSTEL_RS18050 and PSTEL_RS18055 | -
rxn12849_c0: Gly-Leu ABC transporters | H2O [cytosol] + ATP [cytosol] + Gly-Leu [extracellular space] => ADP [cytosol] + Phosphate [cytosol] + H+ [cytosol] + Gly-Leu [cytosol] | several | 3.A.1.5.- | (PSTEL_RS18750 and PSTEL_RS05560) or PSTEL_RS18760 or (PSTEL_RS18755 and PSTEL_RS05555) or (PSTEL_RS01155 and PSTEL_RS11125 and PSTEL_RS05565) or (PSTEL_RS18770 and PSTEL_RS11205 and PSTEL_RS14640) | -
rxn05223_c0: Biotin ABC transporter | H2O [cytosol] + ATP [cytosol] + BIOT [extracellular space] => ADP [cytosol] + Phosphate [cytosol] + H+ [cytosol] + BIOT [cytosol] | several | - | PSTEL_RS24810 | -
rxn05468_c0: O2 transport via diffusion | O2 [extracellular space] <=> O2 [cytosol] | several | - | - | -
rxn05187_c0: Vitamin ABC transport | H2O [cytosol] + ATP [cytosol] + Vitamin B12 [extracellular space] => ADP [cytosol] + Phosphate [cytosol] + H+ [cytosol] + Vitamin B12 [cytosol] | several | - | PSTEL_RS23555 and PSTEL_RS23520 | -
rxn05534_c0: Dipeptide transport via ABC system (gly-glu) | H2O [cytosol] + ATP [cytosol] + gly-glu-L [extracellular space] => ADP [cytosol] + Phosphate [cytosol] + H+ [cytosol] + gly-glu-L [cytosol] | several | - | (PSTEL_RS18750 and PSTEL_RS05560) or PSTEL_RS18760 or (PSTEL_RS18755 and PSTEL_RS05555) or (PSTEL_RS01155 and PSTEL_RS11125 and PSTEL_RS05565) or (PSTEL_RS18770 and PSTEL_RS11205 and PSTEL_RS14640) | -
rxn05540_c0: oligopeptide-transporting ATPase | H2O [cytosol] + ATP [cytosol] + Ala-Gln [extracellular space] => ADP [cytosol] + Phosphate [cytosol] + H+ [cytosol] + Ala-Gln [cytosol] | several | 3.6.3.23, 3.A.1.5.- | (PSTEL_RS18750 and PSTEL_RS05560) or PSTEL_RS18760 or (PSTEL_RS18755 and PSTEL_RS05555) or (PSTEL_RS11125 and PSTEL_RS05565 and PSTEL_RS01155) or (PSTEL_RS18770 and PSTEL_RS11205 and PSTEL_RS14640) | -
rxn05197_c0: Uracil permease | H+ [extracellular space] + Uracil [extracellular space] <=> H+ [cytosol] + Uracil [cytosol] | several | 2.A.40.-.- | PSTEL_RS19515 | -
rxn05536_c0: Dipeptide transport via ABC system (met-ala) | H2O [cytosol] + ATP [cytosol] + met-L-ala-L [extracellular space] => ADP [cytosol] + Phosphate [cytosol] + H+ [cytosol] + met-L-ala-L [cytosol] | several | 3.A.1.5.- | (PSTEL_RS18750 and PSTEL_RS05560) or PSTEL_RS18760 or (PSTEL_RS18755 and PSTEL_RS05555) or (PSTEL_RS11125 and PSTEL_RS05565 and PSTEL_RS01155) or (PSTEL_RS18770 and PSTEL_RS11205 and PSTEL_RS14640) | -
rxn05546_c0: Dipeptide transport via ABC system (gly-asn) | H2O [cytosol] + ATP [cytosol] + gly-asn-L [extracellular space] => ADP [cytosol] + Phosphate [cytosol] + H+ [cytosol] + gly-asn-L [cytosol] | several | 3.A.1.5.- | (PSTEL_RS18750 and PSTEL_RS05560) or PSTEL_RS18760 or (PSTEL_RS18755 and PSTEL_RS05555) or (PSTEL_RS11125 and PSTEL_RS05565 and PSTEL_RS01155) or (PSTEL_RS18770 and PSTEL_RS11205 and PSTEL_RS14640) | -
rxn05543_c0: oligopeptide-transporting ATPase | H2O [cytosol] + ATP [cytosol] + Ala-His [extracellular space] => ADP [cytosol] + Phosphate [cytosol] + H+ [cytosol] + Ala-His [cytosol] | several | 3.6.3.23, 3.A.1.5.- | (PSTEL_RS18750 and PSTEL_RS05560) or PSTEL_RS18760 or (PSTEL_RS18755 and PSTEL_RS05555) or (PSTEL_RS01155 and PSTEL_RS11125 and PSTEL_RS05565) or (PSTEL_RS18770 and PSTEL_RS11205 and PSTEL_RS14640) | -
rxn05467_c0: CO2 transporter via diffusion | CO2 [extracellular space] <=> CO2 [cytosol] | several | - | - | -
rxn12376_c0: transport of 4-hydroxybenzyl alcohol [extraorganism-cytosol](passive) | 4-Hydroxy-benzylalcohol [cytosol] => 4-Hydroxy-benzylalcohol [extracellular space] | several | - | - | -
rxn10481_c0: Copper transport via ABC system | H2O [cytosol] + ATP [cytosol] + Cu2+ [extracellular space] => ADP [cytosol] + Phosphate [cytosol] + Cu2+ [cytosol] + H+ [cytosol] | several | - | PSTEL_RS02220 and PSTEL_RS14265 and PSTEL_RS22410 and PSTEL_RS14440 and PSTEL_RS02315 | -
rxn05528_c0: Copper-transporting ATPase | H2O [cytosol] + ATP [cytosol] + Cu2+ [cytosol] => ADP [cytosol] + Phosphate [cytosol] + Cu2+ [extracellular space] + H+ [cytosol] | several | 3.6.3.-, 3.6.3.4, 3.A.3.-.- | PSTEL_RS02220 and PSTEL_RS14265 and PSTEL_RS22410 and PSTEL_RS14440 and PSTEL_RS02315 | -
rxn10571_c0: Mg2+-importing ATPase | H2O [cytosol] + ATP [cytosol] + Mg [extracellular space] => ADP [cytosol] + Phosphate [cytosol] + H+ [cytosol] + Mg [cytosol] | several | 3.6.3.2, 7.2.2.m | - | -
rxn05616_c0: magnesium transport in/out via permease (no H+) | Mg [cytosol] <=> Mg [extracellular space] | several | 1.A.35.-.- | PSTEL_RS03925 and PSTEL_RS08635 | -
rxn10945_c0: EX_pro_L_e | L-Proline [cytosol] <=> L-Proline [extracellular space] | several | - | PSTEL_RS14845 and PSTEL_RS02950 | -
rxn05638_c0: L-proline transport in via proton symport | H+ [extracellular space] + L-Proline [extracellular space] <=> H+ [cytosol] + L-Proline [cytosol] | several | - | PSTEL_RS14845 and PSTEL_RS02950 | -